# Arginine biosynthesis - Lysinibacillus sp. SGAir0095
KEGG pathway lyg00220
Organism: Lysinibacillus sp. SGAir0095 (Prokaryotes > Bacteria > Bacilli > Lysinibacillus)
Projected from a reference pathway through KEGG orthologs, so not all of it need apply to this organism.
Class: Metabolism > Amino acid metabolism

[Ornithine biosynthesis, glutamate => ornithine (module M00028, complete in this genome)]
(1) L-Glutamate => N-Acetyl-L-glutamate. Acetyl-CoA + L-Glutamate <=> CoA + N-Acetyl-L-glutamate (R00259, EC 2.3.1.1). Catalysed by glutamate N-acetyltransferase / amino-acid N-acetyltransferase: C1N55_14275.
(2) N-Acetyl-L-glutamate => N-Acetyl-L-glutamate 5-phosphate. ATP + N-Acetyl-L-glutamate <=> ADP + N-Acetyl-L-glutamate 5-phosphate (R02649, EC 2.7.2.8). Catalysed by acetylglutamate kinase: argB (C1N55_14270).
(3) N-Acetyl-L-glutamate 5-phosphate => N-Acetyl-L-glutamate 5-semialdehyde. N-Acetyl-L-glutamate 5-semialdehyde + Orthophosphate + NADP+ <=> N-Acetyl-L-glutamate 5-phosphate + NADPH + H+ (R03443, EC 1.2.1.38). Catalysed by N-acetyl-gamma-glutamyl-phosphate reductase: C1N55_14280.
(4) N-Acetyl-L-glutamate 5-semialdehyde => N-Acetylornithine. N-Acetylornithine + 2-Oxoglutarate <=> N-Acetyl-L-glutamate 5-semialdehyde + L-Glutamate (R02283, EC 2.6.1.11). Catalysed by acetylornithine/N-succinyldiaminopimelate aminotransferase: C1N55_14265.
(5) N-Acetylornithine <=> L-Ornithine. N-Acetylornithine + L-Glutamate <=> L-Ornithine + N-Acetyl-L-glutamate (R02282, EC 2.3.1.35). Catalysed by glutamate N-acetyltransferase / amino-acid N-acetyltransferase: C1N55_14275.

[Arginine biosynthesis, ornithine => arginine (module M00844, complete in this genome)]
(1) Carbamoyl phosphate + L-Ornithine => L-Citrulline. Carbamoyl phosphate + L-Ornithine <=> Orthophosphate + L-Citrulline (R01398, EC 2.1.3.3). Catalysed by ornithine carbamoyltransferase: argF (C1N55_13890).
(2) L-Citrulline + L-Aspartate => N-(L-Arginino)succinate. ATP + L-Citrulline + L-Aspartate <=> AMP + Diphosphate + N-(L-Arginino)succinate (R01954, EC 6.3.4.5). Catalysed by argininosuccinate synthase: C1N55_11415.
(3) N-(L-Arginino)succinate => L-Arginine + Fumarate. N-(L-Arginino)succinate <=> Fumarate + L-Arginine (R01086, EC 4.3.2.1). Catalysed by argininosuccinate lyase: argH (C1N55_00700), argH (C1N55_11410).

[Ornithine-ammonia cycle (module M00978, partly present)]
(1) Ammonia => L-Glutamine. ATP + L-Glutamate + Ammonia <=> ADP + Orthophosphate + L-Glutamine (R00253, EC 6.3.1.2). Catalysed by glutamine synthetase: glnA (C1N55_07525), glnA (C1N55_07885).
(2) L-Glutamine => Carbamoyl phosphate. 2 ATP + L-Glutamine + HCO3- + H2O <=> 2 ADP + Orthophosphate + L-Glutamate + Carbamoyl phosphate (R00575, EC 6.3.5.5). Catalysed by carbamoyl-phosphate synthase large subunit: C1N55_05915; carbamoyl-phosphate synthase small subunit: C1N55_05910.
(3) Carbamoyl phosphate => L-Citrulline. Reaction R01398 (argF), as in step 1 of module M00844.
(4) L-Citrulline => N-(L-Arginino)succinate. Reaction R01954 (C1N55_11415), as in step 2 of module M00844.
(5) N-(L-Arginino)succinate => L-Arginine. Reaction R01086 (argH), as in step 3 of module M00844.
(6) L-Arginine => CO2 + Ammonia. Reaction R13308. No gene is listed for this step.

[Further reactions]
* L-Arginine => L-Ornithine + Urea. L-Arginine + H2O <=> L-Ornithine + Urea (R00551, EC 3.5.3.1). Catalysed by arginase: rocF (C1N55_19325).
* L-Glutamate <=> Ammonia. L-Glutamate + NAD+ + H2O <=> 2-Oxoglutarate + Ammonia + NADH + H+ (R00243, EC 1.4.1.2). Catalysed by glutamate dehydrogenase: C1N55_14820.
* L-Glutamate <=> Ammonia. L-Glutamate + NADP+ + H2O <=> 2-Oxoglutarate + Ammonia + NADPH + H+ (R00248, EC 1.4.1.4). Catalysed by glutamate dehydrogenase (NADP+): C1N55_08580.
* L-Arginine <=> L-Citrulline. 2 L-Arginine + 3 Reduced flavodoxin + 4 Oxygen <=> 2 L-Citrulline + 2 Nitric oxide + 3 Oxidized flavodoxin + 4 H2O (R11711, EC 1.14.14.47). Catalysed by nitric-oxide synthase, bacterial: C1N55_00885.
* L-Glutamine => Ammonia. L-Glutamine + H2O <=> L-Glutamate + Ammonia (R00256, EC 3.5.1.2, 6.3.5.5). Catalysed by carbamoyl-phosphate synthase large subunit: C1N55_05915; carbamoyl-phosphate synthase small subunit: C1N55_05910; phosphoribosylformylglycinamidine synthase subunit PurQ / glutaminase: C1N55_17850.
* 2-Oxoglutarate => L-Glutamate. L-Aspartate + 2-Oxoglutarate <=> Oxaloacetate + L-Glutamate (R00355, EC 2.6.1.1). Catalysed by aspartate aminotransferase: C1N55_08405.

[Modules complete in this genome]
* Ornithine biosynthesis, glutamate => ornithine (M00028)
* Arginine biosynthesis, ornithine => arginine (M00844)
